Cardiolipin Biosynthesis CL(16:0/18:0/22:0/23:0) (SMP0206037)

Organism: Homo sapiens
Category: Metabolite Pathway / Metabolic

Summary
Cardiolipin (CL) is an important component of the inner mitochondrial membrane where it constitutes about 20% of the total lipid composition. It is essential for the optimal function of numerous enzymes that are involved in mitochondrial energy metabolism (Wikipedia). Cardiolipin biosynthesis occurs mainly in the mitochondria, but there also exists an alternative synthesis route for CDP-diacylglycerol that takes place in the endoplasmic reticulum. This second route may supplement this pathway. All membrane-localized enzymes are coloured dark green in the image. First, dihydroxyacetone phosphate (or glycerone phosphate) from glycolysis is used by the cytosolic enzyme glycerol-3-phosphate dehydrogenase [NAD(+)] to synthesize sn-glycerol 3-phosphate. Second, the mitochondrial outer membrane enzyme glycerol-3-phosphate acyltransferase esterifies an acyl-group to the sn-1 position of sn-glycerol 3-phosphate to form 1-acyl-sn-glycerol 3-phosphate (lysophosphatidic acid or LPA). Third, the enzyme 1-acyl-sn-glycerol-3-phosphate acyltransferase converts LPA into phosphatidic acid (PA or 1,2-diacyl-sn-glycerol 3-phosphate) by esterifying an acyl-group to the sn-2 position of the glycerol backbone. PA is then transferred to the inner mitochondrial membrane to continue cardiolipin synthesis. Fourth, magnesium-dependent phosphatidate cytidylyltransferase catalyzes the conversion of PA into CDP-diacylglycerol. Fifth, CDP-diacylglycerol--glycerol-3-phosphate 3-phosphatidyltransferase synthesizes phosphatidylglycerophosphate (PGP). Sixth, phosphatidylglycerophosphatase and protein-tyrosine phosphatase dephosphorylates PGP to form phosphatidylglycerol (PG). Last, cardiolipin synthase catalyzes the synthesis of cardiolipin by transferring a phosphatidyl group from a second CDP-diacylglycerol to PG. It requires a divalent metal cation cofactor.

References
PMID 16678169, PMID 21173190, PMID 22409430, PMID 16460752, PMID 24549054, PMID 7772607, PMID 14702039, PMID 17974005